A KEGG organism pathway
Organism: Yersinia hibernica LC20 (Prokaryotes > Bacteria > Enterobacteria > Yersinia)
The steps and any description are KEGG's general ones. This genome's genes are matched to them by orthology.
Only part of this genome's gene assignments is listed here.

[Reactions]
L-Selenocysteine => L-Alanine + Hydrogen selenide. L-Selenocysteine + Reduced acceptor <=> Hydrogen selenide + L-Alanine + Acceptor (R03599, EC 4.4.1.16). Catalysed by cysteine desulfurase / selenocysteine lyase: LC20_02930.
Hydrogen selenide => Selenophosphoric acid. ATP + Hydrogen selenide + H2O <=> AMP + Selenophosphoric acid + Orthophosphate (R03595, EC 2.7.9.3). Catalysed by selenide, water dikinase: LC20_07640.
L-Seryl-tRNA(Sec) + Selenophosphoric acid => L-Selenocysteinyl-tRNA(Sec). L-Seryl-tRNA(Sec) + Selenophosphoric acid <=> L-Selenocysteinyl-tRNA(Sec) + Orthophosphate (R08219, EC 2.9.1.1). Catalysed by L-seryl-tRNA(Ser) seleniumtransferase: LC20_00050, LC20_00625.
Selenate => Adenylyl selenate. ATP + Selenate <=> Diphosphate + Adenylyl selenate (R04929, EC 2.7.7.4). Catalysed by sulfate adenylyltransferase subunit 1: LC20_04401; sulfate adenylyltransferase subunit 2: LC20_04402.
Se-Methyl-L-selenocysteine => Methaneselenol. Se-Methyl-L-selenocysteine + H2O <=> Pyruvate + Ammonia + Methaneselenol (R09366, EC 4.4.1.1). Catalysed by cystathionine gamma-lyase: LC20_03557.
L-Selenocysteine => L-Selenocystathionine. O-Phosphorylhomoserine + L-Selenocysteine <=> L-Selenocystathionine + Orthophosphate (R04944, EC 2.5.1.48). Catalysed by cystathionine gamma-synthase: LC20_05142.
L-Selenocystathionine => Selenohomocysteine. L-Selenocystathionine + H2O <=> Selenohomocysteine + Ammonia + Pyruvate (R04941, EC 4.4.1.13). Catalysed by cysteine-S-conjugate beta-lyase: LC20_00781; cysteine-S-conjugate beta-lyase: LC20_02686.
Selenohomocysteine => L-Selenomethionine. Selenohomocysteine + 5-Methyltetrahydropteroyltri-L-glutamate <=> L-Selenomethionine + Tetrahydropteroyltri-L-glutamate (R09365, EC 2.1.1.13, 2.1.1.14). Catalysed by 5-methyltetrahydrofolate--homocysteine methyltransferase: LC20_00431; 5-methyltetrahydropteroyltriglutamate--homocysteine methyltransferase: LC20_04987.
L-Selenomethionine => Methaneselenol. L-Selenomethionine + H2O <=> Methaneselenol + Ammonia + 2-Oxobutanoate (R04770, EC 4.4.1.1). Catalysed by cystathionine gamma-lyase: LC20_03557.
L-Selenomethionine => Selenomethionyl-tRNA(Met). ATP + L-Selenomethionine + tRNA(Met) <=> AMP + Diphosphate + Selenomethionyl-tRNA(Met) (R04773, EC 6.1.1.10). Catalysed by methionyl-tRNA synthetase: metG (LC20_01961).
L-Selenocysteine => L-Selenocystathionine. O-Succinyl-L-homoserine + L-Selenocysteine <=> L-Selenocystathionine + Succinate (R04946, EC 2.5.1.48). Catalysed by cystathionine gamma-synthase: LC20_05142.
Selenite => Hydrogen selenide. Hydrogen selenide + 3 NADP+ + 3 H2O <=> Selenite + 3 NADPH + 5 H+ (R03596, EC 1.8.1.9). Catalysed by thioredoxin reductase (NADPH): LC20_03494.
Methylselenic acid => Methaneselenol. 2 NADPH + 2 H+ + Methylselenic acid <=> 2 NADP+ + 2 H2O + Methaneselenol (R09372, EC 1.8.1.9). Catalysed by thioredoxin reductase (NADPH): LC20_03494.

Name of this pathway: Selenocompound metabolism - Yersinia hibernica LC20
KEGG pathway yel00450
Class: Metabolism > Metabolism of other amino acids
